ecoli_k12-draft (kshitijtandon/fisabio-gapseq-workshop): CMP-legionaminate biosynthesis I
Organism: an organism or community that the file does not name
3 reactions and 2 genes.

reaction | equation | compartment | EC | gene rule | PMID
L-glutamine:D-fructose-6-phosphate isomerase (deaminating) | L-Glutamine + D-fructose-6-phosphate <=> L-Glutamate + D-Glucosamine phosphate | cytosol | 2.6.1.16, 5.3.1.19 | NP_418185.1 | -
L-glutamine:D-fructose-6-phosphate isomerase (deaminating) | L-Glutamine + 6-O-phosphonato-beta-D-fructofuranose <=> L-Glutamate + D-Glucosamine phosphate | cytosol | 2.6.1.16, 5.3.1.19 | NP_418185.1 | -
D-Glucosamine 1-phosphate 1,6-phosphomutase | D-Glucosamine1-phosphate <=> D-Glucosamine phosphate | cytosol | 5.4.2.10 | NP_417643.1 | -

Genes: NP_418185.1, NP_417643.1